Ubiquinone and other terpenoid-quinone biosynthesis in an organism that the file does not name
Subsystem of Prevotella_copri (ChildrenGutMicrobialGEMs), a genome-scale metabolic model of an organism that the file does not name. It holds 14 reactions.

- Chorismate <-> Isochorismate in the cyrosol. Chorismate hydroxymutase (EC 5.4.4.2), no gene assigned.
- H+ + Isochorismate + 2-Oxoglutarate -> CO2 + 2-Succinyl-5-enolpyruvyl-6-hydroxy-3-cyclohexene-1-carboxylate in the cyrosol. 2-succinyl-5-enolpyruvyl-6-hydroxy-3-cyclohexene-1-carboxylate (EC 2.2.1.9), no gene assigned.
- 2-Succinyl-5-enolpyruvyl-6-hydroxy-3-cyclohexene-1-carboxylate -> Pyruvate + SHCHC in the cyrosol. 2-succinyl-6-hydroxy-2,4-cyclohexadiene-1-carboxylate synthase (EC 4.2.99.20), encoded by unknown gene.
- SHCHC -> H2O + Succinylbenzoate in the cyrosol. O-succinylbenzoate-CoA synthase (EC 4.2.1.-), no gene assigned.
- H+ + ATP + CoA + Succinylbenzoate -> PPi + AMP + Succinylbenzoyl-CoA in the cyrosol. O-Succinylbenzoate:CoA ligase (AMP-forming) (EC 6.2.1.26), no gene assigned.
- H+ + Succinylbenzoyl-CoA -> H2O + 1,4-Dihydroxy-2-naphthoyl-CoA in the cyrosol. rxn05024 (EC 4.1.3.36), no gene assigned.
- 2-Oxoglutarate + L-Tyrosine <-> L-Glutamate + p-hydroxyphenylpyruvate in the cyrosol. L-Tyrosine:2-oxoglutarate aminotransferase (EC 2.6.1.1), no gene assigned.
- S-Adenosyl-L-methionine + 2-Octaprenyl-6-methoxy-1,4-benzoquinone -> H+ + S-Adenosyl-homocysteine + 2-Octaprenyl-3-methyl-6-methoxy-1,4-benzoquinone in the cyrosol. rxn03397 (EC 2.1.1.-), encoded by unknown gene.
- NADPH + O2 + 2-Octaprenyl-3-methyl-6-methoxy-1,4-benzoquinone -> H2O + NADP + 2-Octaprenyl-3-methyl-5-hydroxy-6-methoxy-1,4-benzoquinone in the cyrosol. 2-Octaprenyl-3-methyl-6-methoxy-1,4-benzoquinone ,NADPH2:oxygen (EC 1.14.13.-), encoded by unknown gene.
- S-Adenosyl-L-methionine + 2-Octaprenyl-3-methyl-5-hydroxy-6-methoxy-1,4-benzoquinone -> Ubiquinone-8 + S-Adenosyl-homocysteine in the cyrosol. 3-demethylubiquinone-9 3-o-methyltransferase (EC 2.1.1.64), encoded by unknown gene.
- Chorismate -> Pyruvate + 4-Hydroxybenzoate in the cyrosol. chorismate pyruvate-lyase (4-hydroxybenzoate-forming) (EC 4.1.3.40), encoded by unknown gene.
- Farnesylfarnesylgeraniol + 4-Hydroxybenzoate -> PPi + 3-Octaprenyl-4-hydroxybenzoate in the cyrosol. Hydroxybenzoate octaprenyltransferase (EC 2.5.1.-), encoded by unknown gene.
- H+ + 3-Octaprenyl-4-hydroxybenzoate -> CO2 + 2-Octaprenylphenol in the cyrosol. Octaprenyl-hydroxybenzoate decarboxylase (EC 4.1.1.-), encoded by unknown gene.
- S-Adenosyl-L-methionine + 2-Octaprenyl-6-hydroxyphenol -> H+ + S-Adenosyl-homocysteine + 2-Octaprenyl-6-methoxyphenol in the cyrosol. 2-octaprenyl-6-hydroxyphenol methylase (EC 2.1.1.222), encoded by unknown gene.